One subsystem of Path2Models BMID000000141578, a genome-scale metabolic model of Anaeromyxobacter dehalogenans (strain 2CP-C): 41 reactions and 63 genes.
The model assigns no subsystems; reactions are grouped by the KEGG pathway of their KEGG reaction, so a group may be only a fragment of its pathway. Arrows are two-way because the pipeline did not curate directions.

- H(+) + GDP-4-dehydro-6-deoxy-alpha-D-mannose(2-) + NADPH ⇌ GDP-beta-L-fucose(2-) + NADP(+) in the intracellular. GDP-L-fucose:NADP+ 4-oxidoreductase (3,5-epimerizing) (EC 1.1.1.271), encoded by Adeh_4286.
- H(+) + UDP-N-acetyl-3-O-(1-carboxylatovinyl)-alpha-D-glucosamine + NADPH ⇌ NADP(+) + UDP-N-acetyl-alpha-D-muramate in the intracellular. UDP-N-acetylmuramate:NADP+ oxidoreductase (EC 1.1.1.158), encoded by Adeh_3773 or MetaCyc_GI2Z_3828_MONOMER.
- H(+) + CDP-4-dehydro-6-deoxy-D-glucose(2-) + NADPH ⇌ CDP-4-dehydro-3,6-dideoxy-D-glucose(2-) + H2O + NADP(+) in the intracellular. CDP-4-dehydro-3,6-dideoxy-D-glucose:NADP+ 3-oxydoreductase (EC 1.17.1.1), encoded by Adeh_4295.
- H(+) + NADH(2-) + CDP-4-dehydro-6-deoxy-D-glucose(2-) ⇌ CDP-4-dehydro-3,6-dideoxy-D-glucose(2-) + H2O + NAD(+) in the intracellular. CDP-4-dehydro-3,6-dideoxy-D-glucose:NAD+ 3-oxydoreductase (EC 1.17.1.1), encoded by Adeh_4295.
- H2O + UDP-D-glucose(2-) + 2 NAD(+) ⇌ 3 H(+) + 2 NADH(2-) + UDP-alpha-D-glucuronate(3-) in the intracellular. UDP-glucose:NAD+ 6-oxidoreductase (EC 1.1.1.22), encoded by Adeh_1057 or Adeh_4305 or MetaCyc_GI2Z_4336_MONOMER or MetaCyc_GI2Z_1066_MONOMER or MetaCyc_GI2Z_2505_MONOMER or MetaCyc_GI2Z_4350_MONOMER or MetaCyc_GI2Z_4363_MONOMER.
- H(+) + NADH(2-) + UDP-N-acetyl-3-O-(1-carboxylatovinyl)-alpha-D-glucosamine ⇌ UDP-N-acetyl-alpha-D-muramate + NAD(+) in the intracellular. UDP-N-acetylmuramate:NADP+ oxidoreductase (EC 1.1.1.158), encoded by Adeh_3773.
- H2O + UDP-N-acetyl-alpha-D-glucosamine(2-) + 2 NAD(+) ⇌ 3 H(+) + 2 NADH(2-) + UDP-N-2-acetamido-2-deoxy-alpha-D-glucuronate in the intracellular. UDP-N-acetyl-D-glucosamine:NAD+ 6-oxidoreductase (EC 1.1.1.136), encoded by Adeh_2474 or Adeh_4292.
- NAD(+) + UDP-alpha-D-glucuronate(3-) ⇌ NADH(2-) + CO(2) + UDP-beta-L-threo-pentopyranos-4-ulose(2-) in the intracellular. R07658 (EC 1.1.1.305), no gene assigned.
- H2O + 2 NAD(+) + GDP-alpha-D-mannose ⇌ 3 H(+) + 2 NADH(2-) + GDP-D-mannuronate in the intracellular. GDP-D-mannose:NAD+ 6-oxidoreductase (EC 1.1.1.132), encoded by MetaCyc_GI2Z_4336_MONOMER.
- UDP-4-amino-4-deoxy-beta-L-arabinose + 2-oxoglutarate ⇌ UDP-beta-L-threo-pentopyranos-4-ulose(2-) + L-glutamate in the intracellular. R07659 (EC 2.6.1.87), encoded by MetaCyc_GI2Z_3102_MONOMER.
- L-glutamine zwitterion + beta-D-fructofuranose 6-phosphate(2-) ⇌ 2-ammonio-2-deoxy-D-glucopyranose 6-phosphate(1-) + L-glutamate in the intracellular. L-glutamine:D-fructose-6-phosphate isomerase (deaminating) (EC 2.6.1.16), encoded by Adeh_3959 or Adeh_4029 or MetaCyc_GI2Z_4017_MONOMER.
- alpha-D-glucosamine 1-phosphate(1-) ⇌ 2-ammonio-2-deoxy-D-glucopyranose 6-phosphate(1-) in the intracellular. D-Glucosamine 1-phosphate 1,6-phosphomutase (EC 5.4.2.10, 5.4.2.2), encoded by Adeh_1499 or MetaCyc_GI2Z_1516_MONOMER.
- H2O + 2-ammonio-2-deoxy-D-glucopyranose 6-phosphate(1-) ⇌ NH4(+) + beta-D-fructofuranose 6-phosphate(2-) in the intracellular. D-glucosamine-6-phosphate aminohydrolase (ketol isomerizing) (EC 3.5.99.6), encoded by Adeh_4029 or Adeh_3959.
- beta-D-fructofuranose 6-phosphate(2-) ⇌ alpha-D-glucose 6-phosphate(2-) in the intracellular. alpha-D-Glucose 6-phosphate ketol-isomerase (EC 5.3.1.9), encoded by Adeh_3080 or MetaCyc_GI2Z_3121_MONOMER.
- alpha-D-glucose 6-phosphate(2-) ⇌ alpha-D-glucose 1-phosphate(2-) in the intracellular. alpha-D-Glucose 1-phosphate 1,6-phosphomutase (EC 5.4.2.10, 5.4.2.2, 5.4.2.5, 5.4.2.6, 5.4.2.8), encoded by Adeh_0160 or Adeh_2029 or MetaCyc_GI2Z_2058_MONOMER.
- H(+) + diphosphate(3-) + UDP-D-glucose(2-) ⇌ H(+) + UTP (3-) + alpha-D-glucose 1-phosphate(2-) in the intracellular. UTP:alpha-D-glucose-1-phosphate uridylyltransferase (EC 2.7.7.9), encoded by Adeh_3469 or MetaCyc_GI2Z_3519_MONOMER.
- alpha-D-galactose 1-phosphate(2-) + UDP-D-glucose(2-) ⇌ alpha-D-glucose 1-phosphate(2-) + UDP-alpha-D-galactose in the intracellular. UDP-glucose:alpha-D-galactose-1-phosphate uridylyltransferase (EC 2.7.7.12), encoded by Adeh_0134 or MetaCyc_GI2Z_136_MONOMER.
- H(+) + diphosphate(3-) + CDP-D-glucose(2-) ⇌ H(+) + CTP(3-) + alpha-D-glucose 1-phosphate(2-) in the intracellular. CTP:alpha-D-glucose-1-phosphate cytidylyltransferase (EC 2.7.7.33), encoded by Adeh_4297.
- H(+) + ATP + alpha-D-glucose 1-phosphate(2-) ⇌ diphosphate(3-) + ADP-D-glucose in the intracellular. ATP:alpha-D-glucose-1-phosphate adenylyltransferase (EC 2.7.7.27), encoded by Adeh_0100 or MetaCyc_GI2Z_102_MONOMER.
- H(+) + GTP + alpha-D-mannose 1-phosphate(2-) ⇌ diphosphate(3-) + GDP-alpha-D-mannose in the intracellular. GTP:alpha-D-mannose-1-phosphate guanylyltransferase (EC 2.7.7.13), encoded by Adeh_0159 or MetaCyc_GI2Z_161_MONOMER.
- H2O + GDP-4-dehydro-6-deoxy-alpha-D-mannose(2-) ⇌ GDP-alpha-D-mannose in the intracellular. GDP-mannose 4,6-hydro-lyase (GDP-4-dehydro-6-deoxy-D-mannose-forming) (EC 4.2.1.47), encoded by Adeh_4287 or MetaCyc_GI2Z_4345_MONOMER.
- H(+) + GDP-alpha-D-mannose + phosphate ⇌ H(+) + GDP(2-) + alpha-D-mannose 1-phosphate(2-) in the intracellular. GDP:D-mannose-1-phosphate guanylyltransferase (EC 2.7.7.22), encoded by Adeh_0159 or MetaCyc_GI2Z_161_MONOMER.
- alpha-D-mannose 1-phosphate(2-) ⇌ D-mannopyranose 6-phosphate(2-) in the intracellular. D-mannose 6-phosphate 1,6-phosphomutase (EC 5.4.2.8), encoded by Adeh_0160 or MetaCyc_GI2Z_162_MONOMER.
- 2 H(+) + D-mannopyranose 6-phosphate(2-) + Protein histidine ⇌ D-mannopyranose + Protein N(pi)-phospho-L-histidine in the intracellular. Protein-N(pai)-phosphohistidine:sugar N(pai)-phosphotransferase (EC 2.7.1.69), encoded by Adeh_0148 or Adeh_0149 or Adeh_0150 or Adeh_0151.
- H(+) + D-mannopyranose 6-phosphate(2-) + ADP ⇌ D-mannopyranose + ATP in the intracellular. ATP:D-mannose 6-phosphotransferase (EC 2.7.1.1, 2.7.1.7), encoded by Adeh_0148 or Adeh_0149 or Adeh_0150 or Adeh_0151.
- beta-D-fructofuranose 6-phosphate(2-) ⇌ D-mannopyranose 6-phosphate(2-) in the intracellular. D-mannose-6-phosphate aldose-ketose-isomerase (EC 5.3.1.8), encoded by MetaCyc_GI2Z_161_MONOMER.
- H(+) + diphosphate(3-) + UDP-N-acetyl-alpha-D-glucosamine(2-) ⇌ H(+) + UTP (3-) + N-acetyl-alpha-D-glucosamine 1-phosphate(2-) in the intracellular. UTP:N-acetyl-alpha-D-glucosamine-1-phosphate uridylyltransferase (EC 2.7.7.23), encoded by Adeh_3958 or MetaCyc_GI2Z_4016_MONOMER.
- H(+) + CoA + N-acetyl-alpha-D-glucosamine 1-phosphate(2-) ⇌ acetyl-CoA(4-) + alpha-D-glucosamine 1-phosphate(1-) in the intracellular. Acetyl-CoA:D-glucosamine-1-phosphate N-acetyltransferase (EC 2.3.1.157), encoded by Adeh_3958 or MetaCyc_GI2Z_4016_MONOMER.
- H(+) + diphosphate(3-) + UDP-alpha-D-galactose ⇌ H(+) + UTP (3-) + alpha-D-galactose 1-phosphate(2-) in the intracellular. UTP:alpha-D-galactose-1-phosphate uridylyltransferase (EC 2.7.7.10), encoded by Adeh_0134.
- UDP-D-glucose(2-) ⇌ UDP-alpha-D-galactose in the intracellular. UDP-glucose 4-epimerase (EC 5.1.3.2), encoded by Adeh_0423 or Adeh_1060 or Adeh_1954.
- H(+) + alpha-D-glucose 6-phosphate(2-) + ADP ⇌ ATP + alpha-D-glucose in the intracellular. ATP:alpha-D-glucose 6-phosphotransferase (EC 2.7.1.1, 2.7.1.2), encoded by Adeh_0161.
- an oligophosphate + alpha-D-glucose ⇌ an oligophosphate + alpha-D-glucose 6-phosphate(2-) in the intracellular. Polyphosphate:D-glucose 6-phosphotransferase (EC 2.7.1.63), encoded by Adeh_0161.
- H(+) + ADP + beta-D-fructofuranose 6-phosphate(2-) ⇌ beta-D-fructofuranose + ATP in the intracellular. ATP:D-fructose 6-phosphotransferase (EC 2.7.1.1, 2.7.1.4), encoded by Adeh_1304.
- UDP-alpha-D-galacturonate ⇌ UDP-alpha-D-glucuronate(3-) in the intracellular. UDP-glucuronate 4-epimerase (EC 5.1.3.6), encoded by Adeh_0221.
- H2O + UDP-N-acetyl-alpha-D-glucosamine(2-) ⇌ H(+) + UDP + N-acetyl-alpha-D-mannosamine in the intracellular. UDP-N-acetyl-D-glucosamine 2-epimerase (EC 3.2.1.-, 3.2.1.183, 5.1.3.14), encoded by Adeh_2771 or Adeh_4176 or Adeh_4279 or Adeh_4302.
- UDP-N-acetyl-alpha-D-glucosamine(2-) ⇌ UDP-N-acetyl-alpha-D-mannosamine in the intracellular. UDP-N-acetyl-D-glucosamine 2-epimerase (EC 5.1.3.14), encoded by Adeh_2771 or Adeh_4176 or Adeh_4279 or Adeh_4302 or MetaCyc_GI2Z_2812_MONOMER or MetaCyc_GI2Z_4234_MONOMER or MetaCyc_GI2Z_4337_MONOMER or MetaCyc_GI2Z_4360_MONOMER.
- UDP-N-acetyl-alpha-D-glucosamine(2-) + phosphoenolpyruvate ⇌ UDP-N-acetyl-3-O-(1-carboxylatovinyl)-alpha-D-glucosamine + phosphate in the intracellular. Phosphoenolpyruvate:UDP-N-acetyl-D-glucosamine 1-carboxyvinyl-transferase (EC 2.5.1.7), encoded by Adeh_0364 or MetaCyc_GI2Z_367_MONOMER.
- (R)-lactate + N-acetyl-D-glucosamine 6-phosphate ⇌ N-acetyl-beta-muramate 6-phosphate + H2O in the intracellular. N-acetylmuramate 6-phosphate hydro-lyase (N-acetyl-D-glucosamine 6-phosphate forming) (EC 4.2.1.126), encoded by Adeh_1252 or MetaCyc_GI2Z_1268_MONOMER.
- CDP-3,6-dideoxy-D-mannose(2-) ⇌ CDP-3,6-dideoxy-D-glucose(2-) in the intracellular. CDP-3,6-dideoxy-D-glucose 2-epimerase (EC 5.1.3.10), encoded by Adeh_1061 or Adeh_4298.
- N,N'-diacetylchitobiose + H2O ⇌ 2 N-acetyl-D-glucosamine in the intracellular. chitobiose N-acetylglucosaminohydrolase (EC 3.2.1.52), encoded by Adeh_4264.
- H(+) + UDP-4-deoxy-4-formamido-beta-L-arabinose + (6S)-5,6,7,8-tetrahydrofolate ⇌ UDP-4-amino-4-deoxy-beta-L-arabinose + 10-formyltetrahydrofolate(2-) in the intracellular. R07660 (EC 2.1.2.13), no gene assigned.

Genes: Adeh_3080, MetaCyc_GI2Z_3121_MONOMER, Adeh_0160, Adeh_2029, MetaCyc_GI2Z_2058_MONOMER, Adeh_0161, Adeh_3469, MetaCyc_GI2Z_3519_MONOMER, Adeh_1057, Adeh_4305, MetaCyc_GI2Z_4336_MONOMER, MetaCyc_GI2Z_1066_MONOMER, MetaCyc_GI2Z_2505_MONOMER, MetaCyc_GI2Z_4350_MONOMER, MetaCyc_GI2Z_4363_MONOMER, Adeh_0148, Adeh_0149, Adeh_0150, Adeh_0151, Adeh_1304, MetaCyc_GI2Z_162_MONOMER, Adeh_4286, Adeh_4287, MetaCyc_GI2Z_4345_MONOMER, Adeh_0159, MetaCyc_GI2Z_161_MONOMER, Adeh_0423, Adeh_1060, Adeh_1954, Adeh_0134, MetaCyc_GI2Z_136_MONOMER, Adeh_3959, Adeh_4029, MetaCyc_GI2Z_4017_MONOMER, Adeh_4297, Adeh_0221, Adeh_0100, MetaCyc_GI2Z_102_MONOMER, Adeh_3958, MetaCyc_GI2Z_4016_MONOMER, Adeh_2771, Adeh_4176, Adeh_4279, Adeh_4302, Adeh_1499, MetaCyc_GI2Z_1516_MONOMER, MetaCyc_GI2Z_2812_MONOMER, MetaCyc_GI2Z_4234_MONOMER, MetaCyc_GI2Z_4337_MONOMER, MetaCyc_GI2Z_4360_MONOMER, Adeh_0364, MetaCyc_GI2Z_367_MONOMER, Adeh_3773, MetaCyc_GI2Z_3828_MONOMER, Adeh_1252, MetaCyc_GI2Z_1268_MONOMER, Adeh_2474, Adeh_4292, Adeh_1061, Adeh_4298, Adeh_4264, Adeh_4295, MetaCyc_GI2Z_3102_MONOMER

Subsystem: Amino sugar and nucleotide sugar metabolism